# Biosynthesis of various antibiotics - Erwinia pyrifoliae Ep1/96
KEGG pathway epy00998
Organism: Erwinia pyrifoliae Ep1/96 (Prokaryotes > Bacteria > Enterobacteria > Erwinia)
The steps and any description are KEGG's general ones. This genome's genes are matched to them by orthology.
Class: Metabolism > Biosynthesis of other secondary metabolites

Kanosamine biosynthesis, glucose-6P => kanosamine (module M00877, complete in this genome):
(1) D-Glucose 6-phosphate => 3-Dehydro-D-glucose 6-phosphate. D-Glucose 6-phosphate + NAD+ <=> 3-Dehydro-D-glucose 6-phosphate + NADH + H+ (R10519, EC 1.1.1.361). Catalysed by glucose-6-phosphate 3-dehydrogenase: EpC_29580.
(2) 3-Dehydro-D-glucose 6-phosphate => Kanosamine 6-phosphate. Kanosamine 6-phosphate + 2-Oxoglutarate <=> 3-Dehydro-D-glucose 6-phosphate + L-Glutamate (R10698, EC 2.6.1.104). Catalysed by 3-dehydro-glucose-6-phosphate---glutamate transaminase: EpC_29560.
(3) Kanosamine 6-phosphate => Kanosamine. Kanosamine 6-phosphate + H2O <=> Kanosamine + Orthophosphate (R10547, EC 3.1.3.92). Catalysed by kanosamine-6-phosphate phosphatase: EpC_29570.

Further reactions:
Anthraniloyl-CoA => 2-Methylquinolin-4-ol. Anthraniloyl-CoA + 2 Malonyl-CoA <=> 2-Methylquinolin-4-ol + 3 CO2 + 3 CoA (R12049, EC 2.3.1.-). Catalysed by acyl carrier protein: acpM (EpC_19790), acpP (EpC_21470).

Modules complete in this genome:
Kanosamine biosynthesis, glucose-6P => kanosamine (M00877)
